allOutput (diCenzo-GC/S_meliloti_pSymA_swapping): Exchange and demand reactions
Organism: an organism or community that the file does not name
292 reactions.

Boundary reactions, cytosol, both ways: Decanoate; tRNA(Tyr); tRNA(Ala); tRNA(Arg); tRNA(Asn); tRNA(Asp); tRNA(Cys); tRNA(Gln); tRNA-Glu; tRNA(Gly); tRNA(His); tRNA(Ile); tRNA(Leu); tRNA(Lys); tRNA(Met); tRNA(Phe); tRNA(Pro); tRNA(Ser); tRNA(Thr); tRNA(Trp); tRNA(Val); tetradecenoate; Biomass; glycogen(n-1).
Boundary reactions, extracellular space, both ways: Pyruvate; L-Glutamate; 2-Oxoglutarate; Acetate; Glycine; L-Alanine; Glyoxalate; Formate; L-Glutamine; L-Serine; L-Tryptophan; L-Phenylalanine; L-Tyrosine; D-fructose-6-phosphate; Sucrose; D-glucose-6-phosphate; D-Fructose; L-Cysteine; Glucose-1-phosphate; 2-Oxobutyrate; Glycerol; Galactose; D-Alanine; L-Inositol; N-Acetyl-D-glucosamine; Adenine; L-Asparagine; 4-Hydroxybenzoate; D-Mannose; Glycolate; Propionate; Acetoacetate; 5-Methylthioadenosine; Thymine; Agmatine; Glycogen; Glycerone; CELB; L-Lactate; L-Threonine; Aminoethanol; Glucuronate; Hydroxylamine; Oxalate; Adenosine; Thymidine; D-Arabinose; D-Glutamate; Methanamine; Protocatechuate; Guanine; LACT; Butyrate; L-Sorbose; L-Homoserine; Neu5Ac; Inosine; Quinate; Uridine; Carnitine; Citrulline; GLUM; D-Galacturonate; GABA; Urate; Xylitol; Malonate; Guanosine; Histamine; D-Mannitol; D-Aspartate; 5-Aminopentanoate; ACTN; Ribitol; Cytidine; Tyramine; Formamide; Itaconate; Melitose; D-Malate; Phycite; L-Rhamnose; L-Lyxitol; meso-Tartrate; Deoxyadenosine; 1,2-Propanediol; N-Acetyl-L-glutamate; 4-Hydroxyphenylacetate; N-Acetyl-D-mannosamine; N2; D-Lysine; D-Serine; D-Proline; Sorbitol; D-Tagatose; Ethylamine; SALC; Citramalate; D-Glucarate; D-Threonine; Tartrate; 4-Hydroxybutanoate; Gynesine; D-Fucose; L-Fucose; TRHL; (R)-3-Hydroxybutanoate; N-Acetyl-D-chondrosamine; trans-4-Hydroxy-L-proline; Homocitrate; Methane; Salicin; D-Allose; L-Lyxose; Decanoate; Hexanoate; Stachyose; Dulcose; Palatinose; Xanthosine; Mucic acid; 5-Oxoproline; D-Lyxitol; D-Asparagine; 3-Oxalomalate; Citraconate; D-Chondrosamine; (S)-2-Aminobutanoate; Epsilcapramine; Isobutylamine; BDOH; D-Galactono-1,4-lactone; cis-4-Hydroxy-D-proline; Ciliatine; D-Mannosamine; Methyl beta-D-galactoside; Glucosaminate; Octopamine; Phenethylamine; Melibiose; 2-Hydroxybutyrate; Ursin; Ferrichrome; Ectoine; Acetamide; 2-Oxovalerate; D-Valine; D-Psicose; Biuret; Lactulose.
Boundary reactions, extracellular space, both ways: Gentiobiose; Melezitose; sebacate; Amygdalin; Stachydrine; Lactitol dihydrate; D-Carnitine; Molybdate; Dextrin; Pectin; Inulin; b-Methyl-D-Glucoside; H2; Mannan; Chondroitin 6-sulfate; Laminarin; Gelatin; Tween 20; Tween 80; 5-Hydroxyectoine; 4-Hydroxy-benzylalcohol; methylglucoside; cpdFixed; H2O; O2; Phosphate; CO2; PPi; NH3; D-Glucose; Mn2+; Zn2+; Succinate; L-Lysine; L-Aspartate; Sulfate; L-Arginine; Cu2+; L-Methionine; Ca2+; Ornithine; H+; Urea; Nitrite; Glycerol-3-phosphate; Uracil; Choline; Cl-; BIOT; D-Ribose; Fumarate; L-Leucine; Putrescine; L-Histidine; L-Proline; L-Malate; Citrate; Co2+; Xylose; L-Valine; Maltose; K+; Nitrate; Taurine; GLCN; L-Arabinose; HYXN; Mg; Spermidine; H2S2O3; Thiamin; Cytosine; XAN; L-Isoleucine; L-Cysteate; Hg2+; BET; Cbl; D-Methionine; Na+; Cd2+; Cys-Gly; Allantoin; Thyminose; Amylotriose; Maltohexaose; L-Methionine S-oxide; Isethionate; Phenylpropanoate; Fe(III)dicitrate; Pb; methanesulfonate; Sulfoacetate; Fe2+; fe3; MOPS; L-methionine R-oxide; hexanesulfonate; ethanesulfonate; Gly-Gln; gly-asn-L; ala-L-Thr-L; Ala-Leu; Ala-His; L-alanylglycine; ala-L-glu-L; Ala-Gln; gly-pro-L; gly-asp-L; met-L-ala-L; Gly-Met; gly-glu-L; ala-L-asp-L; butanesulfonate; Gly-Cys; Gly-Leu; Gly-Phe; Gly-Tyr.